# Phospholipid Biosynthesis CL(14:0/16:0/18:1(9Z)/14:0) (SMP0585098)

Organism: Bacteroides pyogenes DSM 20611 = JCM 6294
Category: Metabolite Pathway / Metabolic
Propagated by homology from SMP0001053

## Description
Phospholipids are membrane components in E. coli. The major phospholipids of E. coli are phosphatidylethanolamine, phosphatidylglycerol, and cardiolipin. All phospholipids contain sn-glycerol-3-phosphate esterified with fatty acids at the sn-1 and sn-2 positions. The reaction starts from a glycerone phosphate (dihydroxyacetone phosphate) produced in glycolysis. The glycerone phosphate is transformed into an sn-glycerol 3-phosphate (glycerol 3 phosphate) by NADPH-driven glycerol-3-phosphate dehydrogenase. sn-Glycerol 3-phosphate is transformed to a 1-acyl-sn-glycerol 3-phosphate (lysophosphatidic acid). This can be achieved by an sn-glycerol-3-phosphate acyltransferase that interacts either with a long-chain acyl-CoA or with an acyl-[acp]. The 1-acyl-sn-glycerol 3-phosphate is transformed into a 1,2-diacyl-sn-glycerol 3-phosphate (phosphatidic acid) through a 1-acylglycerol-3-phosphate O-acyltransferase. This compound is then converted into a CPD-diacylglycerol through a CTP phosphatidate cytididyltransferase. CPD-diacylglycerol can be transformed either into an L-1-phosphatidylserine or an L-1-phosphatidylglycerol-phosphate through a phosphatidylserine synthase or a phosphatidylglycerophosphate synthase, respectively. The L-1-phosphatidylserine transforms into L-1-phosphatidylethanolamine through a phosphatidylserine decarboxylase. On the other hand, L-1-phosphatidylglycerol-phosphate gets transformed into an L-1-phosphatidyl-glycerol through a phosphatidylglycerophosphatase. These 2 products combine to produce a cardiolipin and an ethanolamine. The L-1 phosphatidyl-glycerol can also interact with cardiolipin synthase resulting in a glycerol and a cardiolipin.

## Reactions among these elements
1. PG(18:1(9Z)/14:0) + PG(14:0/16:0) => Glycerol + CL(14:0/16:0/18:1(9Z)/14:0); enzyme: cardiolipin synthase
2. PA(14:0/16:0) + Hydrogen Ion + Cytidine triphosphate => Pyrophosphate + CDP-DG(14:0/16:0); enzyme: Phosphatidate cytidylyltransferase

## Proteins
Glycerol-3-phosphate dehydrogenase; 1-acyl-sn-glycerol-3-phosphate acyltransferase; Phosphatidate cytidylyltransferase; Cardiolipin synthase; Uncharacterized protein; Phosphatidylglycerophosphatase A; Pyruvate dehydrogenase

## Genes in the diagram
JCM6294_1652, JCM6294_1973, JCM6294_201, JCM6294_2062, JCM6294_2426, JCM6294_1084, JCM6294_2904, JCM6294_2632, JCM6294_665, JCM6294_3600

## Metabolites
acyl-[acp] ; a holo-[acyl-carrier protein]; Carbon dioxide; CDP-DG(14:0/16:0); CDP-DG(18:1(9Z)/14:0); CL(14:0/16:0/18:1(9Z)/14:0); Coenzyme A; Cytidine monophosphate; Cytidine triphosphate; Dihydroxyacetone phosphate; Ethanolamine; Glycerol; Glycerol 3-phosphate; Hydrogen Ion; L-Serine; LysoPA(14:0/0:0); NADP; NADPH; PA(14:0/16:0); PE(14:0/16:0); PG(14:0/16:0); PG(18:1(9Z)/14:0); PGP(18:1(9Z)/14:0); Phosphate; Protein; PS(14:0/16:0); Pyrophosphate; Tetradecanoyl-CoA ; Water